D-Glutamine and D-glutamate metabolism in Streptococcus uberis
Subsystem of 1349.244 (emmamglass/PATHGENN), a genome-scale metabolic model of Streptococcus uberis. It holds 3 reactions and 4 genes.
The model file names no subsystems; reactions are grouped by the subsystem or pathway that their identifiers have in BiGG, VMH, KEGG or MetaCyc, so a group may be only a fragment of its pathway.
Identifiers like sub:SUB0389 are KEGG genes, often of other species, which seem to stand in for this genome's matching genes.

reaction | equation | compartment | EC | gene rule | PMID
UDP-N-acetylmuramate:L-alanine ligase (ADP-forming) | L-Alanine + UDP-MurNAc + ATP => UDP-N-acetylmuramoyl-L-alanine + ADP + Phosphate + H+ | cytosol | 6.3.2.8 | sub:SUB0389 or metz:METMT2_0819 | -
UDP-N-acetylmuramoyl-L-alanine:D-glutamate ligase(ADP-forming) | UDP-N-acetylmuramoyl-L-alanine + ATP + D-Glutamate => UDP-N-acetylmuramoyl-L-alanyl-D-glutamate + ADP + Phosphate + H+ | cytosol | 6.3.2.9 | sub:SUB1294 | -
Glutamate Racemase | L-Glutamate <=> D-Glutamate | cytosol | 5.1.1.3 | sub:SUB0400 | -